One subsystem of Model Exported from COBRA Toolbox (hongzhonglu/yeast_GEM_multi_omics_analysis), a genome-scale metabolic model of Saccharomyces cerevisiae S288C: 72 reactions and 3 genes.

1. laurate transport, cytoplasm-ER membrane
   laurate (s_1065) ⇌ laurate (s_2832)  (cytoplasm)

2. myristate transport, cytoplasm-ER membrane
   myristate (s_1161) ⇌ myristate (s_2835)  (cytoplasm)

3. palmitate transport, cytoplasm-ER membrane
   palmitate (s_1286) ⇌ palmitate (s_2836)  (cytoplasm)

4. palmitoleate transport, cytoplasm-ER membrane
   palmitoleate (s_1293) ⇌ palmitoleate (s_2837)  (cytoplasm)

5. stearate transport, cytoplasm-ER membrane
   stearate (s_1449) ⇌ stearate (s_2838)  (cytoplasm)

6. oleate transport, cytoplasm-ER membrane
   oleate (s_1260) ⇌ oleate (s_2839)  (cytoplasm)

7. malonyl-CoA transport, cytoplasm-ER membrane
   malonyl-CoA (s_1101) ⇌ malonyl-CoA (s_2782)  (cytoplasm)

8. lauroyl-CoA transport, cytoplasm-ER membrane
   lauroyl-CoA (s_1073) ⇌ lauroyl-CoA (s_2781)  (cytoplasm)

9. myristoyl-CoA transport, cytoplasm-ER membrane
   myristoyl-CoA (s_1176) ⇌ myristoyl-CoA (s_2787)  (cytoplasm)

10. palmitoyl-CoA transport, cytoplasm-ER membrane
   palmitoyl-CoA (s_1302) ⇌ palmitoyl-CoA (s_2789)  (cytoplasm)

11. palmitoleoyl-CoA transport, cytoplasm-ER membrane
   palmitoleoyl-CoA(4-) (s_2877) ⇌ palmitoleoyl-CoA(4-) (s_2819)  (cytoplasm)

12. stearoyl-CoA transport, cytoplasm-ER membrane
   stearoyl-CoA (s_1454) ⇌ stearoyl-CoA (s_2791)  (cytoplasm)

13. oleoyl-CoA transport, cytoplasm-ER membrane
   oleoyl-CoA (s_1262) ⇌ oleoyl-CoA (s_2821)  (cytoplasm)

14. icosanoyl-CoA transport, cytoplasm-ER membrane
   icosanoyl-CoA (s_2878) ⇌ icosanoyl-CoA (s_2793)  (cytoplasm)

15. docosanoyl-CoA transport, cytoplasm-ER membrane
   docosanoyl-CoA (s_2880) ⇌ docosanoyl-CoA (s_2795)  (cytoplasm)

16. tetracosanoyl-CoA transport, cytoplasm-ER membrane
   tetracosanoyl-CoA (s_1479) ⇌ tetracosanoyl-CoA (s_2797)  (cytoplasm)

17. hexacosanoyl-CoA transport, cytoplasm-ER membrane
   hexacosanoyl-CoA (s_0816) ⇌ hexacosanoyl-CoA (s_2816)  (cytoplasm)

18. H+ transport, cytoplasm-ER membrane
   H+ (s_0794) ⇌ H+ (s_2783)  (cytoplasm)

19. H2O transport, cytoplasm-ER membrane
   H2O (s_0803) ⇌ H2O (s_2808)  (cytoplasm)
   Genes: AQY2 or AQY1

20. CO2 transport, cytoplasm-ER membrane
   carbon dioxide (s_0456) ⇌ carbon dioxide (s_2784)  (cytoplasm)

21. coenzyme A transport, cytoplasm-ER membrane
   coenzyme A (s_0529) ⇌ coenzyme A (s_2785)  (cytoplasm)

22. NADPH transport, cytoplasm-ER membrane
   NADPH (s_1212) ⇌ NADPH (s_2799)  (cytoplasm)

23. NADP(+) transport, cytoplasm-ER membrane
   NADP(+) (s_1207) ⇌ NADP(+) (s_2800)  (cytoplasm)

24. O2 transport, cytoplasm-ER membrane
   oxygen (s_1275) ⇌ oxygen (s_2817)  (cytoplasm)

25. NADH transport, cytoplasm-ER membrane
   NADH (s_1203) ⇌ NADH (s_2818)  (cytoplasm)

26. NAD transport, cytoplasm-ER membrane
   NAD (s_1198) ⇌ NAD (s_2820)  (cytoplasm)

27. glycerol 3-phosphate transport, cytoplasm-ER membrane
   glycerol 3-phosphate (s_0767) ⇌ glycerol 3-phosphate (s_2934)  (cytoplasm)

28. dihydroxyacetone phosphate transport, cytoplasm-ER membrane
   dihydroxyacetone phosphate (s_0629) ⇌ dihydroxyacetone phosphate (s_2939)  (cytoplasm)

29. diphosphate transport, cytoplasm-ER membrane
   diphosphate (s_0633) ⇌ diphosphate (s_2834)  (cytoplasm)

30. phosphate transport, cytoplasm-ER membrane
   phosphate (s_1322) ⇌ phosphate (s_2966)  (cytoplasm)

31. CTP transport, cytoplasm-ER membrane
   CTP (s_0539) ⇌ CTP (s_3083)  (cytoplasm)

32. CDP transport, cytoplasm-ER membrane
   CDP (s_0467) ⇌ CDP (s_3215)  (cytoplasm)

33. CMP transport, cytoplasm-ER membrane
   CMP (s_0526) ⇌ CMP (s_3108)  (cytoplasm)

34. CDP-ethanolamine transport, cytoplasm-ER membrane
   CDP-ethanolamine (s_0474) ⇌ CDP-ethanolamine (s_3216)  (cytoplasm)

35. CDP-choline transport, cytoplasm-ER membrane
   CDP-choline (s_0469) ⇌ CDP-choline (s_3217)  (cytoplasm)

36. ATP transport, cytoplasm-ER membrane
   ATP (s_0434) ⇌ ATP (s_2831)  (cytoplasm)

37. AMP transport, cytoplasm-ER membrane
   AMP (s_0423) ⇌ AMP (s_2833)  (cytoplasm)

38. L-serine transport, cytoplasm-ER membrane
   L-serine (s_1039) ⇌ L-serine (s_3107)  (cytoplasm)
   Genes: GAP1

39. myo-inositol transport, cytoplasm-ER membrane
   myo-inositol (s_1153) ⇌ myo-inositol (s_3117)  (cytoplasm)

40. S-adenosyl-L-methionine transport, cytoplasm-ER membrane
   S-adenosyl-L-methionine (s_1416) ⇌ S-adenosyl-L-methionine (s_3182)  (cytoplasm)

41. S-adenosyl-L-homocysteine transport, cytoplasm-ER membrane
   S-adenosyl-L-homocysteine (s_1413) ⇌ S-adenosyl-L-homocysteine (s_3183)  (cytoplasm)

42. episterol transport, cytoplasm-ER membrane
   episterol (s_0657) ⇌ episterol (s_3432)  (cytoplasm)

43. fecosterol transport, cytoplasm-ER membrane
   fecosterol (s_0700) ⇌ fecosterol (s_3435)  (cytoplasm)

44. lanosterol transport, cytoplasm-ER membrane
   lanosterol (s_1059) ⇌ lanosterol (s_3438)  (cytoplasm)

45. ergosterol transport, cytoplasm-ER membrane
   ergosterol (s_0666) ⇌ ergosterol (s_3441)  (cytoplasm)

46. zymosterol transport, cytoplasm-ER membrane
   zymosterol (s_1569) ⇌ zymosterol (s_3444)  (cytoplasm)

47. diglyceride (1-16:0, 2-16:1) transport, cytoplasm-ER membrane
   diglyceride (1-16:0, 2-16:1) (s_3497) ⇌ diglyceride (1-16:0, 2-16:1) (s_2967)  (cytoplasm)

48. diglyceride (1-16:1, 2-16:1) transport, cytoplasm-ER membrane
   diglyceride (1-16:1, 2-16:1) (s_3500) ⇌ diglyceride (1-16:1, 2-16:1) (s_2969)  (cytoplasm)

49. diglyceride (1-18:0, 2-16:1) transport, cytoplasm-ER membrane
   diglyceride (1-18:0, 2-16:1) (s_3502) ⇌ diglyceride (1-18:0, 2-16:1) (s_2971)  (cytoplasm)

50. diglyceride (1-18:1, 2-16:1) transport, cytoplasm-ER membrane
   diglyceride (1-18:1, 2-16:1) (s_3504) ⇌ diglyceride (1-18:1, 2-16:1) (s_2973)  (cytoplasm)

51. diglyceride (1-16:0, 2-18:1) transport, cytoplasm-ER membrane
   diglyceride (1-16:0, 2-18:1) (s_3506) ⇌ diglyceride (1-16:0, 2-18:1) (s_2968)  (cytoplasm)

52. diglyceride (1-16:1, 2-18:1) transport, cytoplasm-ER membrane
   diglyceride (1-16:1, 2-18:1) (s_3508) ⇌ diglyceride (1-16:1, 2-18:1) (s_2970)  (cytoplasm)

53. diglyceride (1-18:0, 2-18:1) transport, cytoplasm-ER membrane
   diglyceride (1-18:0, 2-18:1) (s_3510) ⇌ diglyceride (1-18:0, 2-18:1) (s_2972)  (cytoplasm)

54. diglyceride (1-18:1, 2-18:1) transport, cytoplasm-ER membrane
   diglyceride (1-18:1, 2-18:1) (s_3512) ⇌ diglyceride (1-18:1, 2-18:1) (s_2974)  (cytoplasm)

55. 1-phosphatidyl-1D-myo-inositol (1-16:0, 2-16:1) transport, cytoplasm-ER membrane
   1-phosphatidyl-1D-myo-inositol (1-16:0, 2-16:1) (s_3545) ⇌ 1-phosphatidyl-1D-myo-inositol (1-16:0, 2-16:1) (s_3118)  (cytoplasm)

56. 1-phosphatidyl-1D-myo-inositol (1-16:1, 2-16:1) transport, cytoplasm-ER membrane
   1-phosphatidyl-1D-myo-inositol (1-16:1, 2-16:1) (s_3547) ⇌ 1-phosphatidyl-1D-myo-inositol (1-16:1, 2-16:1) (s_3119)  (cytoplasm)

57. 1-phosphatidyl-1D-myo-inositol (1-18:0, 2-16:1) transport, cytoplasm-ER membrane
   1-phosphatidyl-1D-myo-inositol (1-18:0, 2-16:1) (s_3549) ⇌ 1-phosphatidyl-1D-myo-inositol (1-18:0, 2-16:1) (s_3120)  (cytoplasm)

58. 1-phosphatidyl-1D-myo-inositol (1-18:1, 2-16:1) transport, cytoplasm-ER membrane
   1-phosphatidyl-1D-myo-inositol (1-18:1, 2-16:1) (s_3551) ⇌ 1-phosphatidyl-1D-myo-inositol (1-18:1, 2-16:1) (s_3121)  (cytoplasm)

59. 1-phosphatidyl-1D-myo-inositol (1-16:0, 2-18:1) transport, cytoplasm-ER membrane
   1-phosphatidyl-1D-myo-inositol (1-16:0, 2-18:1) (s_3553) ⇌ 1-phosphatidyl-1D-myo-inositol (1-16:0, 2-18:1) (s_3122)  (cytoplasm)

60. 1-phosphatidyl-1D-myo-inositol (1-16:1, 2-18:1) transport, cytoplasm-ER membrane
   1-phosphatidyl-1D-myo-inositol (1-16:1, 2-18:1) (s_3555) ⇌ 1-phosphatidyl-1D-myo-inositol (1-16:1, 2-18:1) (s_3123)  (cytoplasm)

61. 1-phosphatidyl-1D-myo-inositol (1-18:0, 2-18:1) transport, cytoplasm-ER membrane
   1-phosphatidyl-1D-myo-inositol (1-18:0, 2-18:1) (s_3557) ⇌ 1-phosphatidyl-1D-myo-inositol (1-18:0, 2-18:1) (s_3124)  (cytoplasm)

62. 1-phosphatidyl-1D-myo-inositol (1-18:1, 2-18:1) transport, cytoplasm-ER membrane
   1-phosphatidyl-1D-myo-inositol (1-18:1, 2-18:1) (s_3559) ⇌ 1-phosphatidyl-1D-myo-inositol (1-18:1, 2-18:1) (s_3125)  (cytoplasm)

63. sn-glycero-3-phosphocholine transport, ER membrane-cytoplasm
   sn-glycero-3-phosphocholine (s_3447) ⇌ sn-glycero-3-phosphocholine (s_1433)  (cytoplasm)

64. ergosterol ester transport, ER membrane-cytoplasm
   ergosterol ester backbone (s_3709) ⇌ ergosterol ester backbone (s_0672)  (cytoplasm)
   Note: pseudo-reaction part of the SLIMEr formalism (PR #112); units in mg/gDWh

65. phosphatidyl-L-serine transport, ER membrane-cytoplasm
   phosphatidyl-L-serine backbone (s_3710) ⇌ phosphatidyl-L-serine backbone (s_1337)  (cytoplasm)
   Note: pseudo-reaction part of the SLIMEr formalism (PR #112); units in mg/gDWh

66. phosphatidylcholine transport, ER membrane-cytoplasm
   phosphatidylcholine backbone (s_3711) ⇌ phosphatidylcholine backbone (s_1346)  (cytoplasm)
   Note: pseudo-reaction part of the SLIMEr formalism (PR #112); units in mg/gDWh

67. phosphatidylethanolamine transport, ER membrane-cytoplasm
   phosphatidylethanolamine backbone (s_3712) ⇌ phosphatidylethanolamine backbone (s_1351)  (cytoplasm)
   Note: pseudo-reaction part of the SLIMEr formalism (PR #112); units in mg/gDWh

68. triglyceride transport, ER membrane-cytoplasm
   triglyceride backbone (s_3713) ⇌ triglyceride backbone (s_1524)  (cytoplasm)
   Note: pseudo-reaction part of the SLIMEr formalism (PR #112); units in mg/gDWh

69. phosphatidate transport
   phosphatidate backbone (s_3730) → phosphatidate backbone (s_3731)  (cytoplasm)
   Note: pseudo-reaction part of the SLIMEr formalism (PR #112); units in mg/gDWh

70. diglyceride transport
   diglyceride backbone (s_3732) → diglyceride backbone (s_3733)  (cytoplasm)
   Note: pseudo-reaction part of the SLIMEr formalism (PR #112); units in mg/gDWh

71. sn-2-acyl-1-lysophosphatidylinositol transport
   sn-2-acyl-1-lysophosphatidylinositol backbone (s_3734) → sn-2-acyl-1-lysophosphatidylinositol backbone (s_3735)  (cytoplasm)
   Note: pseudo-reaction part of the SLIMEr formalism (PR #112); units in mg/gDWh

72. ATP transport
   ATP (s_0434) + ADP (s_3987) ⇌ ADP (s_0394) + ATP (s_2831)  (cytoplasm)

Subsystem: Transport [c, erm]